One subsystem of B_wexlerae (DriesClose/Validation-PaRMMoSaHN), a genome-scale metabolic model of an organism or community that the file does not name: 5 reactions and 2 genes.

reaction | equation | compartment | EC | gene rule | PMID
L-Serine hydro-lyase (adding homocysteine) | L-Serine + Homocysteine <-> H2O + Cystathionine | cytosol | 4.2.1.22, 4.2.1.21 | KMAKEL_12665 | -
L-Serine hydro-lyase (adding homocysteine) | L-Serine + Selenohomocysteine <-> H2O + Selenocystathionine | cytosol | 4.2.1.22, 4.2.1.21 | KMAKEL_12665 | -
L-serine hydro-lyase (adding homocysteine; L-cystathionine-forming) | L-Serine + Homocysteine <-> H2O + (2R)-2-azaniumyl-4-{[(2R)-2-azaniumyl-2-carboxylatoethyl]sulfanyl}butanoate | cytosol | 4.2.1.22, 4.2.1.21 | KMAKEL_12665 | -
L-cysteine hydrogen-sulfide-lyase (adding sulfite; L-cysteate-forming) | L-Cysteine + Sulfite -> H+ + H2S + L-Cysteate | cytosol | 4.4.1.10 | KMAKEL_02960 | -
L-serine hydro-lyase (adding hydrogen sulfide, L-cysteine-forming) | H+ + L-Serine + H2S <-> H2O + L-Cysteine | cytosol | 4.2.1.22, 4.2.1.21 | KMAKEL_12665 | -

Subsystem: PWY-8359